Cyanoamino acid metabolism - Citrobacter sp. TBCP-5362
KEGG pathway ciq00460
Organism: Citrobacter sp. TBCP-5362 (Prokaryotes > Bacteria > Enterobacteria > Citrobacter)
Derived from the reference map by orthology, which does not show that the pathway is active here.
Only part of this genome's gene assignments is listed here.
Class: Metabolism > Metabolism of other amino acids

## Reactions
- L-Aspartate => L-Asparagine. ATP + L-Aspartate + Ammonia <=> AMP + Diphosphate + L-Asparagine (R00483, EC 6.3.1.1). Catalysed by aspartate--ammonia ligase: asnA (FD428_21545).
- L-Asparagine => L-Aspartate. L-Asparagine + H2O <=> L-Aspartate + Ammonia (R00485, EC 3.5.1.1). Catalysed by L-asparaginase: ansB (FD428_03670), ansA (FD428_12300); L-asparaginase / beta-aspartyl-peptidase: iaaA (FD428_14175).
- Dhurrin => (S)-4-Hydroxymandelonitrile. Dhurrin + H2O <=> (S)-4-Hydroxymandelonitrile + beta-D-Glucose (R10035, EC 3.2.1.21). Catalysed by beta-glucosidase: bglX (FD428_07710).
- Glycine <=> L-Serine. 5,10-Methylenetetrahydrofolate + Glycine + H2O <=> Tetrahydrofolate + L-Serine (R00945, EC 2.1.2.1). Catalysed by glycine hydroxymethyltransferase: FD428_05815.
- Prunasin => Mandelonitrile. Prunasin + H2O <=> Mandelonitrile + D-Glucose (R02558, EC 3.2.1.21). Catalysed by beta-glucosidase: bglX.
- Amygdalin => Prunasin. Prunasin + D-Glucose <=> Amygdalin + H2O (R02985, EC 3.2.1.21). Catalysed by beta-glucosidase: bglX.
- Lotaustralin => (2R)-2-Hydroxy-2-methylbutanenitrile. Lotaustralin + H2O <=> (2R)-2-Hydroxy-2-methylbutanenitrile + beta-D-Glucose (R10039, EC 3.2.1.21). Catalysed by beta-glucosidase: bglX.
- Linamarin => Acetone cyanohydrin. Linamarin + H2O <=> Acetone cyanohydrin + beta-D-Glucose (R10040, EC 3.2.1.21). Catalysed by beta-glucosidase: bglX.
